S-(6-hydroxy-4-methylhexan-4-yl)-L-cysteinylglycine degradation in an organism or community that the file does not name
Subsystem of GCA_900637515.1 (dienerlab/2026_strain_course), a genome-scale metabolic model of an organism or community that the file does not name. It holds 7 reactions and 4 genes.

- H2O + L-Cysteine → H+ + Pyruvate + NH3 + H2S in the cytosol. L-Cysteine hydrogen-sulfide-lyase (deaminating; pyruvate-forming) (EC 4.4.1.1), encoded by LR134375_1_1803 or LR134375_1_245 or LR134375_1_246 or LR134375_1_248.
- H2O + L-Cystine ⇌ Pyruvate + NH3 + Thiocysteine in the cytosol. L-Cystine L-Cysteine-lyase (deaminating) (EC 4.4.1.1), encoded by LR134375_1_1803 or LR134375_1_245 or LR134375_1_246 or LR134375_1_248.
- H2O + Cystathionine → Pyruvate + NH3 + Homocysteine in the cytosol. Cystathionine L-homocysteine-lyase (deaminating) (EC 4.4.1.13), encoded by LR134375_1_1803 or LR134375_1_245 or LR134375_1_246 or LR134375_1_248.
- H2O + Selenocystathionine → Pyruvate + NH3 + Selenohomocysteine in the cytosol. Selenocystathionine L-homocysteine-lyase (deaminating) (EC 4.4.1.13), encoded by LR134375_1_1803 or LR134375_1_245 or LR134375_1_246 or LR134375_1_248.
- H2O + H+ + S-Alkyl-L-cysteine → Pyruvate + NH3 + Alkyl thiol in the cytosol. S-Alkyl-L-cysteine alkylthiol-lyase (deaminating) (EC 4.4.1.13), encoded by LR134375_1_1803 or LR134375_1_245 or LR134375_1_246 or LR134375_1_248.
- H2O + H+ + S-Aryl-L-cysteine → Pyruvate + NH3 + RSH in the cytosol. RS-CH2-CH(NH3+)COO- thiol-lyase (deaminating) (EC 4.4.1.13), encoded by LR134375_1_1803 or LR134375_1_245 or LR134375_1_246 or LR134375_1_248.
- H2O + (2R)-2-azaniumyl-4-{[(2R)-2-azaniumyl-2-carboxylatoethyl]sulfanyl}butanoate → Pyruvate + NH3 + Homocysteine in the cytosol. L-cystathionine L-homocysteine-lyase (deaminating; pyruvate-forming) (EC 4.4.1.13), encoded by LR134375_1_1803 or LR134375_1_245 or LR134375_1_246 or LR134375_1_248.